Pentose phosphate pathway in Ligilactobacillus aviarius
Subsystem of Lactobacillus aviarius strain UMNLAv2 (Tjmoutinho/Lactobacillus), a genome-scale metabolic model of Ligilactobacillus aviarius. It holds 9 reactions and 10 genes.
The model file names no subsystems; reactions are grouped by the subsystem or pathway that their identifiers have in BiGG, VMH, KEGG or MetaCyc, so a group may be only a fragment of its pathway.

1. ATP:D-ribose 5-phosphotransferase, EC 2.7.1.15
   ATP + D-Ribose <-> ADP + H+ + ribose-5-phosphate  (cytosol)
   Genes: 1606__SBML_DOT4SBML_DOT__peg_._1168 or 1606__SBML_DOT4SBML_DOT__peg_._587

2. ATP:D-ribose-5-phosphate diphosphotransferase, EC 2.7.6.1
   ATP + ribose-5-phosphate <-> AMP + H+ + PRPP  (cytosol)
   Genes: 1606__SBML_DOT4SBML_DOT__peg_._1182 or 1606__SBML_DOT4SBML_DOT__peg_._413

3. D-Ribose 1,5-phosphomutase, EC 5.4.2.2, 5.4.2.7
   Ribose 1-phosphate <-> ribose-5-phosphate  (cytosol)
   Genes: 1606__SBML_DOT4SBML_DOT__peg_._904

4. Deoxyribokinase, EC 2.7.1.15
   ADP + H+ + deoxyribose-5-phosphate <-> ATP + Thyminose  (cytosol)
   Genes: 1606__SBML_DOT4SBML_DOT__peg_._1168 or 1606__SBML_DOT4SBML_DOT__peg_._587

5. beta-D-Glucose-6-phosphate:NADP+ 1-oxoreductase, EC 1.1.1.49
   NADP + beta-D-Glucose 6-phosphate <-> NADPH + H+ + 6-phospho-D-glucono-1-5-lactone  (cytosol)
   Genes: 1606__SBML_DOT4SBML_DOT__peg_._454

6. 6-Phospho-D-glucono-1,5-lactone lactonohydrolase, EC 3.1.1.31
   H2O + 6-phospho-D-glucono-1-5-lactone -> H+ + 6-Phospho-D-gluconate  (cytosol)
   Genes: 1606__SBML_DOT4SBML_DOT__peg_._1531

7. 6-Phospho-D-gluconate:NADP+ 2-oxidoreductase (decarboxylating), EC 1.1.1.351, 1.1.1.44
   NADP + 6-Phospho-D-gluconate -> NADPH + CO2 + D-Ribulose5-phosphate  (cytosol)
   Genes: 1606__SBML_DOT4SBML_DOT__peg_._629

8. D-Ribulose-5-phosphate 3-epimerase, EC 5.1.3.1
   D-Ribulose5-phosphate <-> D-Xylulose5-phosphate  (cytosol)
   Genes: 1606__SBML_DOT4SBML_DOT__peg_._1165

9. D-Xylulose 5-phosphate D-glyceraldehyde-3-phosphate-lyase (adding phosphate; acetyl-phosphate-forming), EC 4.1.2.22, 4.1.2.9
   Phosphate + D-Xylulose5-phosphate -> H2O + Glyceraldehyde3-phosphate + Acetylphosphate  (cytosol)
   Genes: 1606__SBML_DOT4SBML_DOT__peg_._1164